One subsystem of Oscillatoria-nigro-viridis (paromita98/RECONSTRUCTION-OF-GENOME-SCALE-METABOLIC-MODEL), a genome-scale metabolic model of an organism or community that the file does not name: 62 reactions and 5 genes.

reaction | equation | compartment | EC | gene rule | PMID
Dodecanoyl-[acyl-carrier protein]:malonyl-CoA C-acyltransferase(decarboxylating, oxoacyl- and enoyl-reducing) | H+ + NADH + (2E)-Dodecenoyl-[acp] => NAD + Dodecanoyl-ACP | cytosol | 1.3.1.9 | NC_019729_1_6474350_6475123 | -
dodecanoyl-[acyl-carrier-protein]:malonyl-[acyl-carrier-protein] C-acyltransferase (decarboxylating) | H+ + Dodecanoyl-ACP + Malonyl-acyl-carrierprotein- => CO2 + 3-oxotetradecanoyl-acp + ACP | cytosol | 2.3.1.179, 2.3.1.41 | NC_019729_1_1586408_1585446 or NC_019729_1_2585657_2584425 | -
(3R)-3-Hydroxytetradecanoyl-[acyl-carrier-protein]:NADP+ oxidoreductase | NADP + HMA <=> H+ + NADPH + 3-oxotetradecanoyl-acp | cytosol | 1.1.1.100 | NC_019729_1_5991092_5991823 | -
(3R)-3-Hydroxybutanoyl-[acyl-carrier-protein] hydro-lyase | (R)-3-Hydroxybutanoyl-[acyl-carrier protein] => H2O + But-2-enoyl-[acyl-carrier protein] | cytosol | 4.2.1.59, 4.2.1.58, 4.2.1.60, 4.2.1.61 | - | -
Butyryl-[acyl-carrier protein]:malonyl-CoA C-acyltransferase(decarboxylating, oxoacyl- and enoyl-reducing) | H+ + NADH + But-2-enoyl-[acyl-carrier protein] => NAD + Butyryl-ACP | cytosol | 1.3.1.9 | NC_019729_1_6474350_6475123 | -
butyryl-[acyl-carrier protein]:malonyl-[acyl-carrier-protein] C-acyltransferase (decarboxylating) | H+ + Butyryl-ACP + Malonyl-acyl-carrierprotein- => CO2 + 3-Oxohexanoyl-[acp] + ACP | cytosol | 2.3.1.179, 2.3.1.41 | NC_019729_1_1586408_1585446 or NC_019729_1_2585657_2584425 | -
(3R)-3-Hydroxyhexanoyl-[acyl-carrier-protein]:NADP+ oxidoreductase | NADP + D-3-Hydroxyhexanoyl-[acp] <=> H+ + NADPH + 3-Oxohexanoyl-[acp] | cytosol | 1.1.1.100 | NC_019729_1_5991092_5991823 | -
3-hydroxyacyl-[acyl-carrier-protein] dehydratase (n-C4:0) | (R)-3-Hydroxyacyl-[acyl-carrier protein] <=> H2O + But-2-enoyl-[acyl-carrier protein] | cytosol | 4.2.1.59, 4.2.1.58, 4.2.1.60, 4.2.1.61 | - | -
(3R)-3-Hydroxybutanoyl-[acyl-carrier-protein] hydro-lyase | D-3-Hydroxyhexanoyl-[acp] <=> H2O + (2E)-Hexenoyl-[acp] | cytosol | 2.3.1.86 | - | -
Hexanoyl-[acyl-carrier protein]:malonyl-CoA C-acyltransferase(decarboxylating, oxoacyl- and enoyl-reducing) | H+ + NADH + (2E)-Hexenoyl-[acp] => NAD + Hexanoyl-ACP | cytosol | 1.3.1.9 | NC_019729_1_6474350_6475123 | -
hexanoyl-[acyl-carrier protein]:malonyl-[acyl-carrier-protein] C-acyltransferase (decarboxylating) | H+ + Hexanoyl-ACP + Malonyl-acyl-carrierprotein- => CO2 + 3-oxooctanoyl-acp + ACP | cytosol | 2.3.1.179, 2.3.1.41 | NC_019729_1_1586408_1585446 or NC_019729_1_2585657_2584425 | -
(3R)-3-Hydroxyoctanoyl-[acyl-carrier-protein]:NADP+ oxidoreductase | NADP + (R)-3-Hydroxyoctanoyl-[acyl-carrier protein] <=> H+ + NADPH + 3-oxooctanoyl-acp | cytosol | 1.1.1.100 | NC_019729_1_5991092_5991823 | -
Hexanoyl-[acyl-carrier protein]:oxoacyl- and enoyl-reducing and thioester-hydrolysing) | H+ + NADPH + (2E)-Hexenoyl-[acp] => NADP + Hexanoyl-ACP | cytosol | 1.3.1.39, 1.3.1.10 | NC_019729_1_6474341_6475099 | -
(3R)-3-Hydroxypalmitoyl-[acyl-carrier-protein] hydro-lyase | R-3-hydroxypalmitoyl-acyl-carrierprotein- <=> H2O + (2E)-Hexadecenoyl-[acp] | cytosol | 2.3.1.86 | - | -
Hexadecanoyl-[acyl-carrier protein]:malonyl-CoA C-acyltransferase(decarboxylating, oxoacyl- and enoyl-reducing) | H+ + NADH + (2E)-Hexadecenoyl-[acp] => NAD + hexadecanoyl-acp | cytosol | 1.3.1.9 | NC_019729_1_6474350_6475123 | -
trans hexadecenoyl-[acp] reductase | H+ + NADH + (2E)-Hexadecenoyl-[acp] => NAD + Palmitoyl-ACP | cytosol | 1.3.1.9 | NC_019729_1_6474350_6475123 | -
3-oxoacyl-[acyl-carrier-protein] synthase (n-C18:0) | H+ + Malonyl-acyl-carrierprotein- + Palmitoyl-ACP => CO2 + ACP + 3-Oxooctadecanoyl-[acyl-carrier protein] | cytosol | 2.3.1.179, 2.3.1.41 | NC_019729_1_2585657_2584425 | -
3-oxoacyl-[acyl-carrier-protein] reductase (n-C18:0) | H+ + NADPH + 3-Oxooctadecanoyl-[acyl-carrier protein] <=> NADP + R-3-Hydroxyoctadecanoyl-acyl-carrierprotein- | cytosol | 1.1.1.100 | NC_019729_1_5991092_5991823 | -
3-hydroxyacyl-[acyl-carrier-protein] dehydratase (n-C18:0) | R-3-Hydroxyoctadecanoyl-acyl-carrierprotein- => H2O + trans-octadec-2-enoyl-[acyl-carrier protein] | cytosol | 4.2.1.59, 4.2.1.58, 4.2.1.60, 4.2.1.61 | - | -
trans hexadecenoyl-[acp] reductase (NADPH, B-specific) | H+ + NADPH + (2E)-Hexadecenoyl-[acp] <=> NADP + Palmitoyl-ACP | cytosol | 1.3.1.39, 1.3.1.10 | NC_019729_1_6474341_6475099 | -
(3R)-3-Hydroxybutanoyl-[acyl-carrier-protein] hydro-lyase | (R)-3-Hydroxyoctanoyl-[acyl-carrier protein] => H2O + (2E)-Octenoyl-[acp] | cytosol | 2.3.1.86 | - | -
Octanoyl-[acyl-carrier protein]:malonyl-CoA C-acyltransferase(decarboxylating, oxoacyl- and enoyl-reducing) | H+ + NADH + (2E)-Octenoyl-[acp] => NAD + Octanoyl-ACP | cytosol | 1.3.1.9 | NC_019729_1_6474350_6475123 | -
Octanoyl-[acyl-carrier protein]:malonyl-[acyl-carrier-protein] C-acyltransferase (decarboxylating) | H+ + Octanoyl-ACP + Malonyl-acyl-carrierprotein- => CO2 + 3-oxodecanoyl-acp + ACP | cytosol | 2.3.1.179, 2.3.1.41 | NC_019729_1_1586408_1585446 or NC_019729_1_2585657_2584425 | -
(3R)-3-Hydroxydecanoyl-[acyl-carrier-protein]:NADP+ oxidoreductase | H+ + NADPH + 3-oxodecanoyl-acp => NADP + (R)-3-Hydroxydecanoyl-[acyl-carrier protein] | cytosol | 1.1.1.100 | NC_019729_1_5991092_5991823 | -
(3R)-3-Hydroxybutanoyl-[acyl-carrier-protein] hydro-lyase | (R)-3-Hydroxydecanoyl-[acyl-carrier protein] <=> H2O + (2E)-Decenoyl-[acp] | cytosol | 2.3.1.86 | - | -
Decanoyl-[acyl-carrier protein]:malonyl-CoA C-acyltransferase(decarboxylating, oxoacyl- and enoyl-reducing) | H+ + NADH + (2E)-Decenoyl-[acp] => NAD + Decanoyl-ACP | cytosol | 1.3.1.9 | NC_019729_1_6474350_6475123 | -
Decanoyl-[acyl-carrier protein]:malonyl-[acyl-carrier-protein] C-acyltransferase (decarboxylating) | H+ + Decanoyl-ACP + Malonyl-acyl-carrierprotein- => CO2 + 3-oxododecanoyl-acp + ACP | cytosol | 2.3.1.179, 2.3.1.41 | NC_019729_1_1586408_1585446 or NC_019729_1_2585657_2584425 | -
(3R)-3-Hydroxydodecanoyl-[acyl-carrier-protein]:NADP+ oxidoreductase | NADP + D-3-Hydroxydodecanoyl-[acp] <=> H+ + NADPH + 3-oxododecanoyl-acp | cytosol | 1.1.1.100 | NC_019729_1_5991092_5991823 | -
Octanoyl-[acyl-carrier protein]:malonyl-CoA C-acyltransferase(decarboxylating, oxoacyl- and enoyl-reducing and thioester-hydrolysing) | H+ + NADPH + (2E)-Octenoyl-[acp] => NADP + Octanoyl-ACP | cytosol | 1.3.1.39, 1.3.1.10 | NC_019729_1_6474341_6475099 | -
(3R)-3-Hydroxypalmitoyl-[acyl-carrier-protein] hydro-lyase | HMA <=> H2O + (2E)-Tetradecenoyl-[acp] | cytosol | 2.3.1.86 | - | -
Tetradecanoyl-[acyl-carrier protein]:malonyl-CoA C-acyltransferase(decarboxylating, oxoacyl- and enoyl-reducing) | H+ + NADH + (2E)-Tetradecenoyl-[acp] => NAD + Myristoyl-ACP | cytosol | 1.3.1.9 | NC_019729_1_6474350_6475123 | -
Tetradecanoyl-[acyl-carrier protein]:malonyl-[acyl-carrier-protein] C-acyltransferase (decarboxylating) | H+ + Myristoyl-ACP + Malonyl-acyl-carrierprotein- => CO2 + 3-oxohexadecanoyl-acp + ACP | cytosol | 2.3.1.179, 2.3.1.41 | NC_019729_1_1586408_1585446 or NC_019729_1_2585657_2584425 | -
(3R)-3-Hydroxypalmitoyl-[acyl-carrier-protein]:NADP+ oxidoreductase | NADP + R-3-hydroxypalmitoyl-acyl-carrierprotein- <=> H+ + NADPH + 3-oxohexadecanoyl-acp | cytosol | 1.1.1.100 | NC_019729_1_5991092_5991823 | -
(3R)-3-Hydroxybutanoyl-[acyl-carrier protein]:NADP+ oxidoreductase | NADP + (R)-3-Hydroxybutanoyl-[acyl-carrier protein] <=> H+ + NADPH + Acetoacetyl-ACP | cytosol | 1.1.1.100 | NC_019729_1_5991092_5991823 | -
Dodecanoyl-[acyl-carrier protein]: malonyl-CoA C-acyltransferase(decarboxylating, oxoacyl- and enoyl-reducing and thioester-hydrolysing) | H+ + NADPH + (2E)-Dodecenoyl-[acp] => NADP + Dodecanoyl-ACP | cytosol | 1.3.1.39, 1.3.1.10 | NC_019729_1_6474341_6475099 | -
acyl-[acyl-carrier-protein]:NAD+ oxidoreductase | H+ + NADH + trans-2,3-Dehydroacyl-[acyl-carrier protein] => NAD + Acyl-[acyl-carrier protein] | cytosol | 1.3.1.9 | NC_019729_1_6474350_6475123 | -
Acyl-[acyl-carrier protein]:NADP+ oxidoreductase (A-specific) | H+ + NADPH + trans-2,3-Dehydroacyl-[acyl-carrier protein] => NADP + Acyl-[acyl-carrier protein] | cytosol | 1.3.1.39, 1.3.1.10 | NC_019729_1_6474341_6475099 | -
(3R)-3-Hydroxypalmitoyl-[acyl-carrier protein] hydro-lyase | R-3-hydroxypalmitoyl-acyl-carrierprotein- <=> H2O + 2-Hexadecenoyl-[acyl-carrier protein] | cytosol | 4.2.1.59, 4.2.1.58, 4.2.1.60, 4.2.1.61 | - | -
rxn07579 | H+ + NADH + (2E)-Octadecenoyl-[acp] => NAD + Stearoyl-[acyl-carrier protein] | cytosol | 1.3.1.9 | NC_019729_1_6474350_6475123 | -
3-oxoacyl-[acyl-carrier-protein] synthase (n-C12:1) | H+ + Malonyl-acyl-carrierprotein- + cis-dec-3-enoyl-[acyl-carrier protein] => CO2 + ACP + 3-oxo-cis-dodec-5-enoyl-[acyl-carrier protein] | cytosol | 2.3.1.179, 2.3.1.41 | NC_019729_1_2585657_2584425 | -
3-oxoacyl-[acyl-carrier-protein] reductase (n-C12:1) | H+ + NADPH + 3-oxo-cis-dodec-5-enoyl-[acyl-carrier protein] <=> NADP + (R)-3-hydroxy-cis-dodec-5-enoyl-[acyl-carrier protein] | cytosol | 1.1.1.100 | NC_019729_1_5991092_5991823 | -
3-hydroxyacyl-[acyl-carrier-protein] dehydratase (n-C12:1) | (R)-3-hydroxy-cis-dodec-5-enoyl-[acyl-carrier protein] => H2O + trans-3-cis-5-dodecenoyl-[acyl-carrier protein] | cytosol | 4.2.1.59, 4.2.1.58, 4.2.1.60, 4.2.1.61 | - | -
enoyl-[acyl-carrier-protein] reductase (NADH) (n-C12:1) | H+ + NADH + trans-3-cis-5-dodecenoyl-[acyl-carrier protein] <=> NAD + cis-dodec-5-enoyl-[acyl-carrier protein] | cytosol | 1.3.1.9 | NC_019729_1_6474350_6475123 | -
3-oxoacyl-[acyl-carrier-protein] synthase (n-C14:1) | H+ + Malonyl-acyl-carrierprotein- + cis-dodec-5-enoyl-[acyl-carrier protein] => CO2 + ACP + 3-oxo-cis-myristol-7-eoyl-[acyl-carrier protein] | cytosol | 2.3.1.179, 2.3.1.41 | NC_019729_1_2585657_2584425 | -
3-oxoacyl-[acyl-carrier-protein] reductase (n-C14:1) | H+ + NADPH + 3-oxo-cis-myristol-7-eoyl-[acyl-carrier protein] <=> NADP + (R)-3-hydroxy-cis-myristol-7-eoyl-[acyl-carrier protein] | cytosol | 1.1.1.100 | NC_019729_1_5991092_5991823 | -
3-hydroxyacyl-[acyl-carrier-protein] dehydratase (n-C14:1) | (R)-3-hydroxy-cis-myristol-7-eoyl-[acyl-carrier protein] => H2O + trans-3-cis-7-myristoleoyl-[acyl-carrier protein] | cytosol | 4.2.1.59, 4.2.1.58, 4.2.1.60, 4.2.1.61 | - | -
enoyl-[acyl-carrier-protein] reductase (NADH) (n-C14:1) | H+ + NADH + trans-3-cis-7-myristoleoyl-[acyl-carrier protein] <=> NAD + Tetradecenoyl-ACP | cytosol | 1.3.1.9 | NC_019729_1_6474350_6475123 | -
3-oxoacyl-[acyl-carrier-protein] synthase (n-C16:1) | H+ + Malonyl-acyl-carrierprotein- + Tetradecenoyl-ACP => CO2 + ACP + 3-oxo-cis-palm-9-eoyl-[acyl-carrier protein] | cytosol | 2.3.1.179, 2.3.1.41 | NC_019729_1_2585657_2584425 | -
3-oxoacyl-[acyl-carrier-protein] reductase (n-C16:1) | H+ + NADPH + 3-oxo-cis-palm-9-eoyl-[acyl-carrier protein] <=> NADP + (R)-3-hydroxy-cis-palm-9-eoyl-[acyl-carrier protein] | cytosol | 1.1.1.100 | NC_019729_1_5991092_5991823 | -
3-hydroxyacyl-[acyl-carrier-protein] dehydratase (n-C16:1) | (R)-3-hydroxy-cis-palm-9-eoyl-[acyl-carrier protein] => H2O + trans-3-cis-9-palmitoleoyl-[acyl-carrier protein] | cytosol | 4.2.1.59, 4.2.1.58, 4.2.1.60, 4.2.1.61 | - | -
enoyl-[acyl-carrier-protein] reductase (NADH) (n-C16:1) | H+ + NADH + trans-3-cis-9-palmitoleoyl-[acyl-carrier protein] <=> NAD + Hexadecenoyl-ACP | cytosol | 1.3.1.9 | NC_019729_1_6474350_6475123 | -
3-oxoacyl-[acyl-carrier-protein] synthase (n-C18:1) | H+ + Malonyl-acyl-carrierprotein- + Hexadecenoyl-ACP => CO2 + ACP + 3-oxo-cis-vacc-11-enoyl-[acyl-carrier protein] | cytosol | 2.3.1.179, 2.3.1.41 | NC_019729_1_2585657_2584425 | -
3-oxoacyl-[acyl-carrier-protein] reductase (n-C18:1) | H+ + NADPH + 3-oxo-cis-vacc-11-enoyl-[acyl-carrier protein] <=> NADP + (R)-3-hydroxy-cis-vacc-11-enoyl-[acyl-carrier protein] | cytosol | 1.1.1.100 | NC_019729_1_5991092_5991823 | -
3-hydroxyacyl-[acyl-carrier-protein] dehydratase (n-C18:1) | (R)-3-hydroxy-cis-vacc-11-enoyl-[acyl-carrier protein] => H2O + trans-3-cis-11-vacceoyl-[acyl-carrier protein] | cytosol | 4.2.1.59, 4.2.1.58, 4.2.1.60, 4.2.1.61 | - | -
enoyl-[acyl-carrier-protein] reductase (NADH) (n-C18:1) | H+ + NADH + trans-3-cis-11-vacceoyl-[acyl-carrier protein] <=> NAD + Octadecenoyl-ACP | cytosol | 1.3.1.9 | NC_019729_1_6474350_6475123 | -
b-ketoacyl synthetase (Iso-C14:0) | 12 H+ + 8 NADPH + 4 Malonyl-acyl-carrierprotein- + Iso-C6:0 ACP => 4 H2O + 4 CO2 + 8 NADP + 4 ACP + Iso-C14:0 ACP | cytosol | 2.3.1.179, 2.3.1.41 | NC_019729_1_2585657_2584425 | -
b-ketoacyl synthetase (Iso-C15:0) | 12 H+ + 8 NADPH + 4 Malonyl-acyl-carrierprotein- + Iso-C7:0 ACP => 4 H2O + 4 CO2 + 8 NADP + 4 ACP + iso-C15:0 ACP | cytosol | 2.3.1.179, 2.3.1.41 | NC_019729_1_2585657_2584425 | -
b-ketoacyl synthetase (C15:0) | 15 H+ + 10 NADPH + 5 Malonyl-acyl-carrierprotein- + Fatty Acid (n-C5:0 ACP) => 5 H2O + 5 CO2 + 10 NADP + 5 ACP + pentadecanoyl-ACP (n-C15:0ACP) | cytosol | 2.3.1.179, 2.3.1.41 | NC_019729_1_2585657_2584425 | -
b-ketoacyl synthetase (Iso-C16:0) | 15 H+ + 10 NADPH + 5 Malonyl-acyl-carrierprotein- + Iso-C6:0 ACP => 5 H2O + 5 CO2 + 10 NADP + 5 ACP + Iso-C16:0 ACP | cytosol | 2.3.1.179, 2.3.1.41 | NC_019729_1_2585657_2584425 | -
b-ketoacyl synthetase (C17:0) | 18 H+ + 12 NADPH + 6 Malonyl-acyl-carrierprotein- + Fatty Acid (n-C5:0 ACP) => 6 H2O + 6 CO2 + 12 NADP + 6 ACP + heptadecanoyl-ACP (n-C17:0ACP) | cytosol | 2.3.1.179, 2.3.1.41 | NC_019729_1_2585657_2584425 | -
MALONYL-ACPDECARBOX-RXN | H+ + Malonyl-acyl-carrierprotein- => CO2 + Acetyl-ACP | cytosol | 2.3.1.179, 2.3.1.41 | NC_019729_1_2585657_2584425 | -
Acyl-[acyl-carrier-protein]:malonyl-[acyl-carrier-protein] C-acyltransferase (decarboxylating) | H+ + Malonyl-acyl-carrierprotein- + Acetyl-ACP => CO2 + Acetoacetyl-ACP + ACP | cytosol | 2.3.1.179, 2.3.1.41 | NC_019729_1_1586408_1585446 or NC_019729_1_2585657_2584425 | -

Genes: NC_019729_1_6474350_6475123, NC_019729_1_5991092_5991823, NC_019729_1_1586408_1585446, NC_019729_1_2585657_2584425, NC_019729_1_6474341_6475099

Subsystem: fatty acid elongation -- saturated